One subsystem of . (ModelSEED/MicrobiomeNotebooks), a genome-scale metabolic model of Catenibacterium mitsuokai DSM 15897: 6 reactions and 5 genes.
The model file names no subsystems; reactions are grouped by the subsystem or pathway that their identifiers have in BiGG, VMH, KEGG or MetaCyc, so a group may be only a fragment of its pathway.

1. ATP:4-amino-5-hydroxymethyl-2-methylpyrimidine 5-phosphotransferase, EC 2.7.1.49
   ATP + Toxopyrimidine => ADP + H+ + 4-Amino-5-phosphomethyl-2-methylpyrimidine  (cytosol)
   Genes: AMPCAI_02015

2. ATP:4-amino-2-methyl-5-phosphomethylpyrimidine phosphotransferase, EC 2.7.4.7
   ATP + H+ + 4-Amino-5-phosphomethyl-2-methylpyrimidine => ADP + 4-Amino-2-methyl-5-diphosphomethylpyrimidine  (cytosol)
   Genes: AMPCAI_02015

3. ATP:thiamine diphosphotransferase, EC 2.7.6.2
   ATP + Thiamin => AMP + TPP + H+  (cytosol)
   Genes: AMPCAI_04975 or AMPCAI_04975

4. 1-Deoxy-D-xylulose-5-phosphate pyruvate-lyase (carboxylating), EC 2.2.1.7
   Pyruvate + H+ + Glyceraldehyde3-phosphate => CO2 + 1-deoxy-D-xylulose5-phosphate  (cytosol)
   Genes: AMPCAI_07260

5. ATP:4-methyl-5-(2-hydroxyethyl)-thiazole 2-phosphotransferase, EC 2.7.1.50
   ATP + 4-Methyl-5--2-hydroxyethyl-thiazole => ADP + H+ + 4-Methyl-5--2-phosphoethyl-thiazole  (cytosol)
   Genes: AMPCAI_02010

6. thiC (gene name), EC 4.1.99.17
   S-Adenosyl-L-methionine + AIR => Formate + L-Methionine + H+ + CO + 4-Amino-5-phosphomethyl-2-methylpyrimidine + 5'-Deoxyadenosine  (cytosol)
   Genes: AMPCAI_04400

Genes: AMPCAI_02015, AMPCAI_04975, AMPCAI_07260, AMPCAI_02010, AMPCAI_04400

Subsystem: Thiamine metabolism